One subsystem of Nostoc-punctiforme (paromita98/RECONSTRUCTION-OF-GENOME-SCALE-METABOLIC-MODEL), a genome-scale metabolic model of Nostoc punctiforme: 31 reactions and 9 genes.

1. glycine:oxygen oxidoreductase (deaminating), EC 1.4.3.3, 1.4.3.19
   H2O + O2 + Glycine → H2O2 + Glyoxalate + NH3  (cytosol)
   Genes: NC_010628_1_5099491_5097473

2. butanoyl-CoA:glyoxylate C-butanoyltransferase (thioester-hydrolysing, 1-carboxypropyl-forming), EC 2.3.3.7, 4.1.3.10
   H2O + Glyoxalate + Butyryl-CoA → H+ + CoA + 3-Ethylmalate  (cytosol)

3. Ethanol:NAD+ oxidoreductase, EC 1.1.1.1
   NAD + Ethanol ⇌ H+ + NADH + Acetaldehyde  (cytosol)
   Genes: NC_010628_1_7714506_7713340

4. rxn00544, EC 4.1.1.1
   TPP + Acetaldehyde ⇌ 2-Hydroxyethyl-ThPP  (cytosol)
   Genes: NC_010628_1_2590894_2592600

5. (2R,3S)-3-methylmalate:NAD+ oxidoreductase, EC 1.1.1.85
   NAD + D-erythro-3-Methylmalate → CO2 + NADH + 2-Oxobutyrate  (cytosol)
   Genes: NC_010628_1_3052029_3052976 or NC_010628_1_3470977_3469916

6. Glycerol:NAD+ oxidoreductase, EC 1.1.1.1
   NAD + Glycerol ⇌ H+ + NADH + D-Glyceraldehyde  (cytosol)
   Genes: NC_010628_1_2990710_2989949 or NC_010628_1_7714506_7713340

7. Retinol:NAD+ oxidoreductase, EC 1.1.1.1
   NAD + Retinol ⇌ H+ + NADH + Retinal  (cytosol)
   Genes: NC_010628_1_7714506_7713340

8. Propane-1,3-diol:NAD+ 1-oxidoreductase, EC 1.1.1.1
   H+ + NADH + Propanal ⇌ NAD + Optal  (cytosol)
   Genes: NC_010628_1_7714506_7713340

9. Phenylethylalcohol:NAD+ oxidoreductase, EC 1.1.1.1
   NAD + 2-phenylethanol ⇌ H+ + NADH + alpha-Tolualdehyde  (cytosol)
   Genes: NC_010628_1_7714506_7713340

10. (3S)-3-Methyl-2-oxopentanoate carboxy-lyase, EC 4.1.1.72
   H+ + 3MOP → CO2 + 2-Methylbutanal  (cytosol)
   Genes: NC_010628_1_2590897_2592552

11. 4-Hydroxyphenylethanol:NAD+ oxidoreductase, EC 1.1.1.1
   NAD + Tyrosol ⇌ H+ + NADH + 4-Hydroxyphenylacetaldehyde  (cytosol)
   Genes: NC_010628_1_7714506_7713340

12. 3-Isopropylmalate:NAD+ oxidoreductase, EC 1.1.1.85
   NAD + 3-Isopropylmalate ⇌ H+ + NADH + 2-isopropyl-3-oxosuccinate  (cytosol)
   Genes: NC_010628_1_3052029_3052976 or NC_010628_1_3470977_3469916

13. rxn03282, EC 1.1.1.1
   NAD + 5beta-Cholestane-3alpha,7alpha,26-triol ⇌ H+ + NADH + 3alpha,7alpha-Dihydroxy-5beta-cholestan-26-al  (cytosol)
   Genes: NC_010628_1_7714506_7713340

14. 3,4-Dihydroxyphenylethyleneglycol:NAD+ oxidoreductase, EC 1.1.1.1
   NAD + 3,4-Dihydroxyphenylethyleneglycol ⇌ H+ + NADH + 3,4-Dihydroxymandelaldehyde  (cytosol)
   Genes: NC_010628_1_7714506_7713340

15. 3-Methylbutanol:NAD(P) oxidoreductase, EC 1.1.1.1
   NAD + Isoamyl alcohol ⇌ H+ + NADH + 3-Methylbutanal  (cytosol)
   Genes: NC_010628_1_7714506_7713340

16. D-alanine:oxygen oxidoreductase (deaminating), EC 1.4.3.3, 1.4.3.19
   H2O + O2 + D-Alanine → Pyruvate + H2O2 + NH3  (cytosol)
   Genes: NC_010628_1_5099491_5097473

17. pyruvate:thiamin diphosphate acetaldehydetransferase (decarboxylating), EC 2.2.1.6, 4.1.3.18
   H+ + Pyruvate + TPP → CO2 + 2-Hydroxyethyl-ThPP  (cytosol)
   Genes: NC_010628_1_2128811_2127060 or NC_010628_1_5748961_5747357 or NC_010628_1_2590894_2592600

18. pyruvate carboxy-lyase (acetaldehyde-forming), EC 4.1.1.1
   H+ + Pyruvate → CO2 + Acetaldehyde  (cytosol)
   Genes: NC_010628_1_2590894_2592600

19. sarcosine:oxygen oxidoreductase (deaminating), EC 1.4.3.3, 1.4.3.19
   H2O + O2 + Sarcosine → H2O2 + Glyoxalate + Methanamine  (cytosol)
   Genes: NC_010628_1_5099491_5097473

20. N-ethylglycine:oxygen oxidoreductase (deaminating), EC 1.4.3.3, 1.4.3.19
   H2O + O2 + N-Ethylglycine → H2O2 + Glyoxalate + Ethylamine  (cytosol)
   Genes: NC_010628_1_5099491_5097473

21. 1-hydroxymethylnaphthalene:NAD+ oxidoreductase, EC 1.1.1.1
   NAD + 1-Naphthalenemethanol ⇌ H+ + NADH + 1-Naphthaldehyde  (cytosol)
   Genes: NC_010628_1_7714506_7713340

22. (2-naphthyl)methanol:NAD+ oxidoreductase, EC 1.1.1.1
   NAD + (2-Naphthyl)methanol ⇌ H+ + NADH + 2-Naphthaldehyde  (cytosol)
   Genes: NC_010628_1_7714506_7713340

23. Trichloroethanol:NAD+ oxidoreductase, EC 1.1.1.1
   H+ + NADH + Chloral hydrate → H2O + NAD + Trichloroethanol  (cytosol)
   Genes: NC_010628_1_7714506_7713340

24. 3-isopropylmalate dehydrogenase, EC 1.1.1.85
   NAD + 3-Isopropylmalate → CO2 + NADH + 4MOP  (cytosol)
   Genes: NC_010628_1_3052029_3052976 or NC_010628_1_3470977_3469916

25. 4-Methyl-2-oxopentanoate decarboxylase, EC 4.1.1.1
   H+ + 4MOP → CO2 + 3-Methylbutanal  (cytosol)
   Genes: NC_010628_1_2590894_2592600

26. alcophosphamide:NAD+ oxidoreductase, EC 1.1.1.1
   H+ + NADH + Aldophosphamide ⇌ NAD + Alcophosphamide  (cytosol)
   Genes: NC_010628_1_7714506_7713340

27. 2-phenyl-1,3-propanediol monocarbamate:NAD+ oxidoreductase, EC 1.1.1.1
   NAD + 2-Phenyl-1,3-propanediol monocarbamate ⇌ H+ + NADH + 3-Carbamoyl-2-phenylpropionaldehyde  (cytosol)
   Genes: NC_010628_1_7714506_7713340

28. 4-hydroxy-5-phenyltetrahydro-1,3-oxazin-2-one:NAD+ oxidoreductase, EC 1.1.1.1
   NAD + 4-Hydroxy-5-phenyltetrahydro-1,3-oxazin-2-one ⇌ H+ + NADH + 5-Phenyl-1,3-oxazinane-2,4-dione  (cytosol)
   Genes: NC_010628_1_7714506_7713340

29. trans-3-Chloro-2-propene-1-ol:NAD+ oxidoreductase, EC 1.1.1.1
   NAD + trans-3-Chloro-2-propene-1-ol ⇌ H+ + NADH + 3-Chloroallyl aldehyde  (cytosol)
   Genes: NC_010628_1_7714506_7713340

30. cis-3-Chloro-2-propene-1-ol:NAD+ oxidoreductase, EC 1.1.1.1
   NAD + cis-3-Chloro-2-propene-1-ol ⇌ H+ + NADH + cis-3-Chloroallyl aldehyde  (cytosol)
   Genes: NC_010628_1_7714506_7713340

31. glycine oxidase, EC 1.4.3.3, 1.4.3.19
   O2 + Glycine → H+ + H2O2 + Iminoglycine  (cytosol)
   Genes: NC_010628_1_5099491_5097473

Genes: NC_010628_1_2128811_2127060, NC_010628_1_5748961_5747357, NC_010628_1_2590894_2592600, NC_010628_1_5099491_5097473, NC_010628_1_7714506_7713340, NC_010628_1_3052029_3052976, NC_010628_1_3470977_3469916, NC_010628_1_2990710_2989949, NC_010628_1_2590897_2592552

Subsystem: butanol and isobutanol biosynthesis (engineered)